A KEGG organism pathway
Organism: Rhodanobacter thiooxydans (Prokaryotes > Bacteria > other Gammaproteobacteria > Rhodanobacter) (part 1 of 8)
Projected from a reference pathway through KEGG orthologs, so not all of it need apply to this organism.

[Reaction sequence 1]
1. Acetyl-[acyl-carrier protein] + Malonyl-[acyl-carrier protein] <=> Acetoacetyl-[acp]. Acetyl-[acyl-carrier protein] + Malonyl-[acyl-carrier protein] <=> Acetoacetyl-[acp] + CO2 + Acyl-carrier protein (R04355, EC 2.3.1.179, 2.3.1.41). Catalysed by 3-oxoacyl-[acyl-carrier-protein] synthase I: LRK53_02270, fabB (LRK53_14695); 3-oxoacyl-[acyl-carrier-protein] synthase II: fabF (LRK53_08895).
2. Acetoacetyl-[acp] <=> (3R)-3-Hydroxybutanoyl-[acyl-carrier protein]. (3R)-3-Hydroxybutanoyl-[acyl-carrier protein] + NADP+ <=> Acetoacetyl-[acp] + NADPH + H+ (R04533, EC 1.1.1.100). Catalysed by 3-oxoacyl-[acyl-carrier protein] reductase: fabG (LRK53_02255), LRK53_07375, fabG (LRK53_08885), LRK53_18050.
3. (3R)-3-Hydroxybutanoyl-[acyl-carrier protein] <=> But-2-enoyl-[acyl-carrier protein]. (3R)-3-Hydroxybutanoyl-[acyl-carrier protein] <=> But-2-enoyl-[acyl-carrier protein] + H2O (R04428, EC 4.2.1.59). Catalysed by 3-hydroxyacyl-[acyl-carrier protein] dehydratase / trans-2-decenoyl-[acyl-carrier protein] isomerase: fabA (LRK53_14700); 3-hydroxyacyl-[acyl-carrier-protein] dehydratase: LRK53_02230, fabZ (LRK53_06655).
4. But-2-enoyl-[acyl-carrier protein] <=> Butyryl-[acp]. Butyryl-[acp] + NAD+ <=> But-2-enoyl-[acyl-carrier protein] + NADH + H+ (R04429, EC 1.3.1.9). Catalysed by enoyl-[acyl-carrier protein] reductase / trans-2-enoyl-CoA reductase (NAD+): LRK53_11910.
5. Butyryl-[acp] + Malonyl-[acyl-carrier protein] <=> 3-Oxohexanoyl-[acp]. Butyryl-[acp] + Malonyl-[acyl-carrier protein] <=> 3-Oxohexanoyl-[acp] + CO2 + Acyl-carrier protein (R04952, EC 2.3.1.179, 2.3.1.41). Catalysed by 3-oxoacyl-[acyl-carrier-protein] synthase I: LRK53_02270, fabB; 3-oxoacyl-[acyl-carrier-protein] synthase II: fabF.
6. 3-Oxohexanoyl-[acp] <=> (3R)-3-Hydroxyhexanoyl-[acyl-carrier protein]. (3R)-3-Hydroxyhexanoyl-[acyl-carrier protein] + NADP+ <=> 3-Oxohexanoyl-[acp] + NADPH + H+ (R04953, EC 1.1.1.100). Catalysed by 3-oxoacyl-[acyl-carrier protein] reductase: fabG, LRK53_07375, LRK53_18050.
7. (3R)-3-Hydroxyhexanoyl-[acyl-carrier protein] <=> trans-Hex-2-enoyl-[acp]. (3R)-3-Hydroxyhexanoyl-[acyl-carrier protein] <=> trans-Hex-2-enoyl-[acp] + H2O (R04954, EC 4.2.1.59). Catalysed by 3-hydroxyacyl-[acyl-carrier protein] dehydratase / trans-2-decenoyl-[acyl-carrier protein] isomerase: fabA; 3-hydroxyacyl-[acyl-carrier-protein] dehydratase: LRK53_02230, fabZ.
8. trans-Hex-2-enoyl-[acp] <=> Hexanoyl-[acp]. Hexanoyl-[acp] + NAD+ <=> trans-Hex-2-enoyl-[acp] + NADH + H+ (R04955, EC 1.3.1.9). Catalysed by enoyl-[acyl-carrier protein] reductase / trans-2-enoyl-CoA reductase (NAD+): LRK53_11910.
9. Hexanoyl-[acp] + Malonyl-[acyl-carrier protein] <=> 3-Oxooctanoyl-[acp]. Hexanoyl-[acp] + Malonyl-[acyl-carrier protein] <=> 3-Oxooctanoyl-[acp] + CO2 + Acyl-carrier protein (R04957, EC 2.3.1.179, 2.3.1.41). Catalysed by 3-oxoacyl-[acyl-carrier-protein] synthase I: LRK53_02270, fabB; 3-oxoacyl-[acyl-carrier-protein] synthase II: fabF.
10. 3-Oxooctanoyl-[acp] <=> (3R)-3-Hydroxyoctanoyl-[acyl-carrier protein]. (3R)-3-Hydroxyoctanoyl-[acyl-carrier protein] + NADP+ <=> 3-Oxooctanoyl-[acp] + NADPH + H+ (R04536, EC 1.1.1.100). Catalysed by 3-oxoacyl-[acyl-carrier protein] reductase: fabG, LRK53_07375, LRK53_18050.
11. (3R)-3-Hydroxyoctanoyl-[acyl-carrier protein] <=> trans-Oct-2-enoyl-[acp]. (3R)-3-Hydroxyoctanoyl-[acyl-carrier protein] <=> trans-Oct-2-enoyl-[acp] + H2O (R04537, EC 4.2.1.59). Catalysed by 3-hydroxyacyl-[acyl-carrier protein] dehydratase / trans-2-decenoyl-[acyl-carrier protein] isomerase: fabA; 3-hydroxyacyl-[acyl-carrier-protein] dehydratase: LRK53_02230, fabZ.
12. trans-Oct-2-enoyl-[acp] <=> Octanoyl-[acp]. Octanoyl-[acp] + NAD+ <=> trans-Oct-2-enoyl-[acp] + NADH + H+ (R04958, EC 1.3.1.9). Catalysed by enoyl-[acyl-carrier protein] reductase / trans-2-enoyl-CoA reductase (NAD+): LRK53_11910.
13. Octanoyl-[acp] + Malonyl-[acyl-carrier protein] <=> 3-Oxodecanoyl-[acp]. Octanoyl-[acp] + Malonyl-[acyl-carrier protein] <=> 3-Oxodecanoyl-[acp] + CO2 + Acyl-carrier protein (R04960, EC 2.3.1.179, 2.3.1.41). Catalysed by 3-oxoacyl-[acyl-carrier-protein] synthase I: LRK53_02270, fabB; 3-oxoacyl-[acyl-carrier-protein] synthase II: fabF.
14. 3-Oxodecanoyl-[acp] <=> (3R)-3-Hydroxydecanoyl-[acyl-carrier protein]. (3R)-3-Hydroxydecanoyl-[acyl-carrier protein] + NADP+ <=> 3-Oxodecanoyl-[acp] + NADPH (R04534, EC 1.1.1.100). Catalysed by 3-oxoacyl-[acyl-carrier protein] reductase: fabG, LRK53_07375, LRK53_18050.
15. (3R)-3-Hydroxydecanoyl-[acyl-carrier protein] <=> trans-Dec-2-enoyl-[acp]. (3R)-3-Hydroxydecanoyl-[acyl-carrier protein] <=> trans-Dec-2-enoyl-[acp] + H2O (R04535, EC 4.2.1.59). Catalysed by 3-hydroxyacyl-[acyl-carrier protein] dehydratase / trans-2-decenoyl-[acyl-carrier protein] isomerase: fabA; 3-hydroxyacyl-[acyl-carrier-protein] dehydratase: LRK53_02230, fabZ.
16. trans-Dec-2-enoyl-[acp] <=> Decanoyl-[acp]. Decanoyl-[acp] + NAD+ <=> trans-Dec-2-enoyl-[acp] + NADH + H+ (R04961, EC 1.3.1.9). Catalysed by enoyl-[acyl-carrier protein] reductase / trans-2-enoyl-CoA reductase (NAD+): LRK53_11910.
17. Decanoyl-[acp] + Malonyl-[acyl-carrier protein] <=> 3-Oxododecanoyl-[acp]. Decanoyl-[acp] + Malonyl-[acyl-carrier protein] <=> 3-Oxododecanoyl-[acp] + CO2 + Acyl-carrier protein (R04963, EC 2.3.1.179, 2.3.1.41). Catalysed by 3-oxoacyl-[acyl-carrier-protein] synthase I: LRK53_02270, fabB; 3-oxoacyl-[acyl-carrier-protein] synthase II: fabF.
18. 3-Oxododecanoyl-[acp] <=> (3R)-3-Hydroxydodecanoyl-[acyl-carrier protein]. (3R)-3-Hydroxydodecanoyl-[acyl-carrier protein] + NADP+ <=> 3-Oxododecanoyl-[acp] + NADPH + H+ (R04964, EC 1.1.1.100). Catalysed by 3-oxoacyl-[acyl-carrier protein] reductase: fabG, LRK53_07375, LRK53_18050.
19. (3R)-3-Hydroxydodecanoyl-[acyl-carrier protein] <=> trans-Dodec-2-enoyl-[acp]. (3R)-3-Hydroxydodecanoyl-[acyl-carrier protein] <=> trans-Dodec-2-enoyl-[acp] + H2O (R04965, EC 4.2.1.59). Catalysed by 3-hydroxyacyl-[acyl-carrier protein] dehydratase / trans-2-decenoyl-[acyl-carrier protein] isomerase: fabA; 3-hydroxyacyl-[acyl-carrier-protein] dehydratase: LRK53_02230, fabZ.
20. trans-Dodec-2-enoyl-[acp] <=> Dodecanoyl-[acyl-carrier protein]. Dodecanoyl-[acyl-carrier protein] + NAD+ <=> trans-Dodec-2-enoyl-[acp] + NADH + H+ (R04724, EC 1.3.1.9). Catalysed by enoyl-[acyl-carrier protein] reductase / trans-2-enoyl-CoA reductase (NAD+): LRK53_11910.
21. Dodecanoyl-[acyl-carrier protein] + Malonyl-[acyl-carrier protein] <=> 3-Oxotetradecanoyl-[acp]. Dodecanoyl-[acyl-carrier protein] + Malonyl-[acyl-carrier protein] <=> 3-Oxotetradecanoyl-[acp] + CO2 + Acyl-carrier protein (R04726, EC 2.3.1.179, 2.3.1.41). Catalysed by 3-oxoacyl-[acyl-carrier-protein] synthase I: LRK53_02270, fabB; 3-oxoacyl-[acyl-carrier-protein] synthase II: fabF.
22. 3-Oxotetradecanoyl-[acp] <=> (3R)-3-Hydroxytetradecanoyl-[acyl-carrier protein]. (3R)-3-Hydroxytetradecanoyl-[acyl-carrier protein] + NADP+ <=> 3-Oxotetradecanoyl-[acp] + NADPH + H+ (R04566, EC 1.1.1.100). Catalysed by 3-oxoacyl-[acyl-carrier protein] reductase: fabG, LRK53_07375, LRK53_18050.
23. (3R)-3-Hydroxytetradecanoyl-[acyl-carrier protein] <=> trans-Tetradec-2-enoyl-[acp]. (3R)-3-Hydroxytetradecanoyl-[acyl-carrier protein] <=> trans-Tetradec-2-enoyl-[acp] + H2O (R04568, EC 4.2.1.59). Catalysed by 3-hydroxyacyl-[acyl-carrier protein] dehydratase / trans-2-decenoyl-[acyl-carrier protein] isomerase: fabA; 3-hydroxyacyl-[acyl-carrier-protein] dehydratase: LRK53_02230, fabZ.
24. trans-Tetradec-2-enoyl-[acp] <=> Tetradecanoyl-[acp]. Tetradecanoyl-[acp] + NAD+ <=> trans-Tetradec-2-enoyl-[acp] + NADH + H+ (R04966, EC 1.3.1.9). Catalysed by enoyl-[acyl-carrier protein] reductase / trans-2-enoyl-CoA reductase (NAD+): LRK53_11910.
25. Tetradecanoyl-[acp] + Malonyl-[acyl-carrier protein] <=> 3-Oxohexadecanoyl-[acp]. Tetradecanoyl-[acp] + Malonyl-[acyl-carrier protein] <=> 3-Oxohexadecanoyl-[acp] + CO2 + Acyl-carrier protein (R04968, EC 2.3.1.179, 2.3.1.41). Catalysed by 3-oxoacyl-[acyl-carrier-protein] synthase I: LRK53_02270, fabB; 3-oxoacyl-[acyl-carrier-protein] synthase II: fabF.
26. 3-Oxohexadecanoyl-[acp] <=> (3R)-3-Hydroxypalmitoyl-[acyl-carrier protein]. (3R)-3-Hydroxypalmitoyl-[acyl-carrier protein] + NADP+ <=> 3-Oxohexadecanoyl-[acp] + NADPH + H+ (R04543, EC 1.1.1.100). Catalysed by 3-oxoacyl-[acyl-carrier protein] reductase: fabG, LRK53_07375, LRK53_18050.
27. (3R)-3-Hydroxypalmitoyl-[acyl-carrier protein] <=> trans-Hexadec-2-enoyl-[acp]. (3R)-3-Hydroxypalmitoyl-[acyl-carrier protein] <=> trans-Hexadec-2-enoyl-[acp] + H2O (R04544, EC 4.2.1.59). Catalysed by 3-hydroxyacyl-[acyl-carrier protein] dehydratase / trans-2-decenoyl-[acyl-carrier protein] isomerase: fabA; 3-hydroxyacyl-[acyl-carrier-protein] dehydratase: LRK53_02230, fabZ.
28. trans-Hexadec-2-enoyl-[acp] <=> Hexadecanoyl-[acp]. Hexadecanoyl-[acp] + NAD+ <=> trans-Hexadec-2-enoyl-[acp] + NADH + H+ (R04969, EC 1.3.1.9). Catalysed by enoyl-[acyl-carrier protein] reductase / trans-2-enoyl-CoA reductase (NAD+): LRK53_11910.

[Reaction sequence 2]
1. Palmitoyl-CoA <=> trans-Hexadec-2-enoyl-CoA. Palmitoyl-CoA + FAD <=> trans-Hexadec-2-enoyl-CoA + FADH2 (R01279, EC 1.3.8.7, 1.3.99.-). Catalysed by acyl-CoA dehydrogenase: LRK53_10660, LRK53_10695, LRK53_13675; acyl-CoA dehydrogenase: LRK53_04600.
2. trans-Hexadec-2-enoyl-CoA <=> (S)-3-Hydroxyhexadecanoyl-CoA. (S)-3-Hydroxyhexadecanoyl-CoA <=> trans-Hexadec-2-enoyl-CoA + H2O (R04738, EC 4.2.1.17). Catalysed by 3-hydroxyacyl-CoA dehydrogenase / enoyl-CoA hydratase / 3-hydroxybutyryl-CoA epimerase: LRK53_12020, LRK53_13665.
3. (S)-3-Hydroxyhexadecanoyl-CoA <=> 3-Oxopalmitoyl-CoA. (S)-3-Hydroxyhexadecanoyl-CoA + NAD+ <=> 3-Oxopalmitoyl-CoA + NADH + H+ (R04737, EC 1.1.1.35). Catalysed by 3-hydroxyacyl-CoA dehydrogenase / enoyl-CoA hydratase / 3-hydroxybutyryl-CoA epimerase: LRK53_12020, LRK53_13665; 3-hydroxyacyl-CoA dehydrogenase: LRK53_10545, LRK53_10710, LRK53_11210.
4. 3-Oxopalmitoyl-CoA <=> Tetradecanoyl-CoA + Acetyl-CoA. Tetradecanoyl-CoA + Acetyl-CoA <=> CoA + 3-Oxopalmitoyl-CoA (R03991, EC 2.3.1.16). Catalysed by acetyl-CoA acyltransferase: LRK53_11215.
5. Tetradecanoyl-CoA <=> trans-Tetradec-2-enoyl-CoA. Tetradecanoyl-CoA + FAD <=> trans-Tetradec-2-enoyl-CoA + FADH2 (R03990, EC 1.3.8.7, 1.3.99.-). Catalysed by acyl-CoA dehydrogenase: LRK53_10660, LRK53_10695, LRK53_13675; acyl-CoA dehydrogenase: LRK53_04600.
6. trans-Tetradec-2-enoyl-CoA <=> (S)-3-Hydroxytetradecanoyl-CoA. (S)-3-Hydroxytetradecanoyl-CoA <=> trans-Tetradec-2-enoyl-CoA + H2O (R04740, EC 4.2.1.17). Catalysed by 3-hydroxyacyl-CoA dehydrogenase / enoyl-CoA hydratase / 3-hydroxybutyryl-CoA epimerase: LRK53_12020, LRK53_13665.
7. (S)-3-Hydroxytetradecanoyl-CoA <=> 3-Oxotetradecanoyl-CoA. (S)-3-Hydroxytetradecanoyl-CoA + NAD+ <=> 3-Oxotetradecanoyl-CoA + NADH (R04739, EC 1.1.1.35). Catalysed by 3-hydroxyacyl-CoA dehydrogenase / enoyl-CoA hydratase / 3-hydroxybutyryl-CoA epimerase: LRK53_12020, LRK53_13665; 3-hydroxyacyl-CoA dehydrogenase: LRK53_10545, LRK53_10710, LRK53_11210.
8. 3-Oxotetradecanoyl-CoA <=> Lauroyl-CoA + Acetyl-CoA. Lauroyl-CoA + Acetyl-CoA <=> CoA + 3-Oxotetradecanoyl-CoA (R03858, EC 2.3.1.16). Catalysed by acetyl-CoA acyltransferase: LRK53_11215.
9. Lauroyl-CoA <=> 2-trans-Dodecenoyl-CoA. Lauroyl-CoA + FAD <=> 2-trans-Dodecenoyl-CoA + FADH2 (R03857, EC 1.3.8.7, 1.3.99.-). Catalysed by acyl-CoA dehydrogenase: LRK53_10660, LRK53_10695, LRK53_13675; acyl-CoA dehydrogenase: LRK53_04600.
10. 2-trans-Dodecenoyl-CoA <=> (S)-3-Hydroxydodecanoyl-CoA. (S)-3-Hydroxydodecanoyl-CoA <=> 2-trans-Dodecenoyl-CoA + H2O (R04170, EC 4.2.1.17). Catalysed by 3-hydroxyacyl-CoA dehydrogenase / enoyl-CoA hydratase / 3-hydroxybutyryl-CoA epimerase: LRK53_12020, LRK53_13665.
11. (S)-3-Hydroxydodecanoyl-CoA <=> 3-Oxododecanoyl-CoA. (S)-3-Hydroxydodecanoyl-CoA + NAD+ <=> 3-Oxododecanoyl-CoA + NADH + H+ (R04741, EC 1.1.1.35). Catalysed by 3-hydroxyacyl-CoA dehydrogenase / enoyl-CoA hydratase / 3-hydroxybutyryl-CoA epimerase: LRK53_12020, LRK53_13665; 3-hydroxyacyl-CoA dehydrogenase: LRK53_10545, LRK53_10710, LRK53_11210.
12. 3-Oxododecanoyl-CoA <=> Decanoyl-CoA + Acetyl-CoA. Decanoyl-CoA + Acetyl-CoA <=> CoA + 3-Oxododecanoyl-CoA (R04742, EC 2.3.1.16). Catalysed by acetyl-CoA acyltransferase: LRK53_11215.
13. Decanoyl-CoA <=> trans-Dec-2-enoyl-CoA. Decanoyl-CoA + FAD <=> trans-Dec-2-enoyl-CoA + FADH2 (R04754, EC 1.3.8.7, 1.3.99.-). Catalysed by acyl-CoA dehydrogenase: LRK53_10660, LRK53_10695, LRK53_13675; acyl-CoA dehydrogenase: LRK53_04600.
14. trans-Dec-2-enoyl-CoA <=> (S)-Hydroxydecanoyl-CoA. (S)-Hydroxydecanoyl-CoA <=> trans-Dec-2-enoyl-CoA + H2O (R04744, EC 4.2.1.17). Catalysed by 3-hydroxyacyl-CoA dehydrogenase / enoyl-CoA hydratase / 3-hydroxybutyryl-CoA epimerase: LRK53_12020, LRK53_13665.
15. (S)-Hydroxydecanoyl-CoA <=> 3-Oxodecanoyl-CoA. (S)-Hydroxydecanoyl-CoA + NAD+ <=> 3-Oxodecanoyl-CoA + NADH + H+ (R04743, EC 1.1.1.35). Catalysed by 3-hydroxyacyl-CoA dehydrogenase: LRK53_10545, LRK53_10710, LRK53_11210.
16. 3-Oxodecanoyl-CoA <=> Octanoyl-CoA + Acetyl-CoA. Octanoyl-CoA + Acetyl-CoA <=> CoA + 3-Oxodecanoyl-CoA (R03778, EC 2.3.1.16). Catalysed by acetyl-CoA acyltransferase: LRK53_11215.
17. Octanoyl-CoA <=> trans-Oct-2-enoyl-CoA. Octanoyl-CoA + FAD <=> trans-Oct-2-enoyl-CoA + FADH2 (R03777, EC 1.3.8.7, 1.3.99.-). Catalysed by acyl-CoA dehydrogenase: LRK53_10660, LRK53_10695, LRK53_13675; acyl-CoA dehydrogenase: LRK53_04600.
18. trans-Oct-2-enoyl-CoA <=> (S)-3-Hydroxyoctanoyl-CoA. (S)-3-Hydroxyoctanoyl-CoA <=> trans-Oct-2-enoyl-CoA + H2O (R04746, EC 4.2.1.17). Catalysed by 3-hydroxyacyl-CoA dehydrogenase / enoyl-CoA hydratase / 3-hydroxybutyryl-CoA epimerase: LRK53_12020, LRK53_13665.
19. (S)-3-Hydroxyoctanoyl-CoA <=> 3-Oxooctanoyl-CoA. (S)-3-Hydroxyoctanoyl-CoA + NAD+ <=> 3-Oxooctanoyl-CoA + NADH + H+ (R04745, EC 1.1.1.35). Catalysed by 3-hydroxyacyl-CoA dehydrogenase / enoyl-CoA hydratase / 3-hydroxybutyryl-CoA epimerase: LRK53_12020, LRK53_13665; 3-hydroxyacyl-CoA dehydrogenase: LRK53_10545, LRK53_10710, LRK53_11210.
20. 3-Oxooctanoyl-CoA <=> Hexanoyl-CoA + Acetyl-CoA. Hexanoyl-CoA + Acetyl-CoA <=> CoA + 3-Oxooctanoyl-CoA (R04747, EC 2.3.1.16). Catalysed by acetyl-CoA acyltransferase: LRK53_11215.
21. Hexanoyl-CoA <=> trans-Hex-2-enoyl-CoA. Hexanoyl-CoA + FAD <=> trans-Hex-2-enoyl-CoA + FADH2 (R04751, EC 1.3.8.7, 1.3.99.-). Catalysed by acyl-CoA dehydrogenase: LRK53_10660, LRK53_10695, LRK53_13675; acyl-CoA dehydrogenase: LRK53_04600.
22. trans-Hex-2-enoyl-CoA <=> (S)-Hydroxyhexanoyl-CoA. (S)-Hydroxyhexanoyl-CoA <=> trans-Hex-2-enoyl-CoA + H2O (R04749, EC 4.2.1.17). Catalysed by 3-hydroxyacyl-CoA dehydrogenase / enoyl-CoA hydratase / 3-hydroxybutyryl-CoA epimerase: LRK53_12020, LRK53_13665.
23. (S)-Hydroxyhexanoyl-CoA <=> 3-Oxohexanoyl-CoA. (S)-Hydroxyhexanoyl-CoA + NAD+ <=> 3-Oxohexanoyl-CoA + NADH + H+ (R04748, EC 1.1.1.35). Catalysed by 3-hydroxyacyl-CoA dehydrogenase / enoyl-CoA hydratase / 3-hydroxybutyryl-CoA epimerase: LRK53_12020, LRK53_13665; 3-hydroxyacyl-CoA dehydrogenase: LRK53_10545, LRK53_10710, LRK53_11210.
24. 3-Oxohexanoyl-CoA <=> Butanoyl-CoA + Acetyl-CoA. Acetyl-CoA + Butanoyl-CoA <=> CoA + 3-Oxohexanoyl-CoA (R01177, EC 2.3.1.16, 2.3.1.9). Catalysed by acetyl-CoA C-acetyltransferase: LRK53_10540, LRK53_10715, LRK53_13375, LRK53_13670, LRK53_17995; acetyl-CoA acyltransferase: LRK53_11215.
25. Butanoyl-CoA <=> Crotonoyl-CoA. Butanoyl-CoA + FAD <=> FADH2 + Crotonoyl-CoA (R01175, EC 1.3.8.7, 1.3.99.-). Catalysed by acyl-CoA dehydrogenase: LRK53_10660, LRK53_10695, LRK53_13675; acyl-CoA dehydrogenase: LRK53_04600.
26. Crotonoyl-CoA <=> (S)-3-Hydroxybutanoyl-CoA. (S)-3-Hydroxybutanoyl-CoA <=> Crotonoyl-CoA + H2O (R03026, EC 4.2.1.150, 4.2.1.17). Catalysed by short-chain-enoyl-CoA hydratase: LRK53_13455; 3-hydroxyacyl-CoA dehydrogenase / enoyl-CoA hydratase / 3-hydroxybutyryl-CoA epimerase: LRK53_12020, LRK53_13665.
27. (S)-3-Hydroxybutanoyl-CoA <=> Acetoacetyl-CoA. (S)-3-Hydroxybutanoyl-CoA + NAD+ <=> Acetoacetyl-CoA + NADH + H+ (R01975, EC 1.1.1.35). Catalysed by 3-hydroxyacyl-CoA dehydrogenase / enoyl-CoA hydratase / 3-hydroxybutyryl-CoA epimerase: LRK53_12020, LRK53_13665; 3-hydroxyacyl-CoA dehydrogenase: LRK53_10545, LRK53_10710, LRK53_11210.
28. Acetoacetyl-CoA <=> Acetyl-CoA. 2 Acetyl-CoA <=> CoA + Acetoacetyl-CoA (R00238, EC 2.3.1.16, 2.3.1.9). Catalysed by acetyl-CoA C-acetyltransferase: LRK53_10540, LRK53_10715, LRK53_13375, LRK53_13670, LRK53_17995; acetyl-CoA acyltransferase: LRK53_11215.

[Reaction sequence 3]
1. Acetyl-CoA + Oxaloacetate <=> Citrate. Citrate + CoA <=> Acetyl-CoA + H2O + Oxaloacetate (R00351, EC 2.3.3.1, 2.3.3.5). Catalysed by citrate synthase: LRK53_16720; 2-methylcitrate synthase: prpC (LRK53_09465).
2. Citrate <=> Isocitrate. Citrate <=> cis-Aconitate + H2O (R01325, EC 4.2.1.3). Catalysed by aconitate hydratase: acnA (LRK53_09345), LRK53_17225. Then: Isocitrate <=> cis-Aconitate + H2O (R01900, EC 4.2.1.3). Catalysed by aconitate hydratase: acnA, LRK53_17225. Alternatively: Citrate <=> Isocitrate (R01324, EC 4.2.1.3). Catalysed by aconitate hydratase: acnA, LRK53_17225.
3. Isocitrate <=> 2-Oxoglutarate. Isocitrate + NADP+ <=> Oxalosuccinate + NADPH + H+ (R01899, EC 1.1.1.42). Catalysed by isocitrate dehydrogenase: LRK53_02675. Then: Oxalosuccinate <=> 2-Oxoglutarate + CO2 (R00268, EC 1.1.1.42). Catalysed by isocitrate dehydrogenase: LRK53_02675. Alternatively: Isocitrate + NADP+ <=> 2-Oxoglutarate + CO2 + NADPH + H+ (R00267, EC 1.1.1.42). Catalysed by isocitrate dehydrogenase: LRK53_02675. Alternatively: Isocitrate + NAD+ <=> 2-Oxoglutarate + CO2 + NADH + H+ (R00709, EC 1.1.1.41). Catalysed by isocitrate dehydrogenase (NAD+): LRK53_13565.
4. 2-Oxoglutarate + Enzyme N6-(lipoyl)lysine => [Dihydrolipoyllysine-residue succinyltransferase] S-succinyldihydrolipoyllysine. 2-Oxoglutarate + Thiamin diphosphate <=> 3-Carboxy-1-hydroxypropyl-ThPP + CO2 (R00621, EC 1.2.4.2). Catalysed by 2-oxoglutarate dehydrogenase E1 component: LRK53_09160. Then: 3-Carboxy-1-hydroxypropyl-ThPP + Enzyme N6-(lipoyl)lysine <=> [Dihydrolipoyllysine-residue succinyltransferase] S-succinyldihydrolipoyllysine + Thiamin diphosphate (R03316, EC 1.2.4.2). Catalysed by 2-oxoglutarate dehydrogenase E1 component: LRK53_09160. Alternatively: 2-Oxoglutarate + Enzyme N6-(lipoyl)lysine <=> [Dihydrolipoyllysine-residue succinyltransferase] S-succinyldihydrolipoyllysine + CO2 (R01700, EC 1.2.4.2). Catalysed by 2-oxoglutarate dehydrogenase E1 component: LRK53_09160.
5. [Dihydrolipoyllysine-residue succinyltransferase] S-succinyldihydrolipoyllysine => Succinyl-CoA + Enzyme N6-(dihydrolipoyl)lysine. Succinyl-CoA + Enzyme N6-(dihydrolipoyl)lysine <=> CoA + [Dihydrolipoyllysine-residue succinyltransferase] S-succinyldihydrolipoyllysine (R02570, EC 2.3.1.61). Catalysed by 2-oxoglutarate dehydrogenase E2 component (dihydrolipoamide succinyltransferase): odhB (LRK53_09155).
6. Enzyme N6-(dihydrolipoyl)lysine <=> Enzyme N6-(lipoyl)lysine. Enzyme N6-(dihydrolipoyl)lysine + NAD+ <=> Enzyme N6-(lipoyl)lysine + NADH + H+ (R07618, EC 1.8.1.4). Catalysed by dihydrolipoyl dehydrogenase: lpdA (LRK53_04190), lpdA (LRK53_09150).
7. Succinyl-CoA <=> Succinate. ATP + Succinate + CoA <=> ADP + Orthophosphate + Succinyl-CoA (R00405, EC 6.2.1.5). Catalysed by succinyl-CoA synthetase alpha subunit: sucD (LRK53_05030); succinyl-CoA synthetase beta subunit: sucC (LRK53_05025). Alternatively: Succinyl-CoA + Acetate <=> Acetyl-CoA + Succinate (R10343, EC 2.8.3.18). Catalysed by succinyl-CoA:acetate CoA-transferase: LRK53_12375.
8. Succinate <=> Fumarate. Quinone + Succinate <=> Hydroquinone + Fumarate (R02164, EC 1.3.5.1). Catalysed by succinate dehydrogenase flavoprotein subunit: sdhA (LRK53_12620); succinate dehydrogenase iron-sulfur subunit: LRK53_12615, LRK53_17240; succinate dehydrogenase cytochrome b subunit: sdhC (LRK53_12630), sdhC (LRK53_17235); succinate dehydrogenase membrane anchor subunit: sdhD (LRK53_12625), sdhD (LRK53_17230).
9. Fumarate <=> (S)-Malate. (S)-Malate <=> Fumarate + H2O (R01082, EC 4.2.1.2). Catalysed by fumarate hydratase, class I: LRK53_15950; fumarate hydratase, class II: LRK53_09230.
10. (S)-Malate <=> Oxaloacetate. (S)-Malate + NAD+ <=> Oxaloacetate + NADH + H+ (R00342, EC 1.1.1.37). Catalysed by malate dehydrogenase: LRK53_09435.

[Reaction sequence 4 (genes listed for only part of it)]
1. Catechol <=> 2-Hydroxymuconate semialdehyde. Catechol + Oxygen <=> 2-Hydroxymuconate semialdehyde (R00816, EC 1.13.11.2). Catalysed by catechol 2,3-dioxygenase: LRK53_10255.
2. 2-Hydroxymuconate semialdehyde <=> 2-Hydroxymuconate. 2-Hydroxymuconate semialdehyde + NAD+ + H2O <=> 2-Hydroxymuconate + NADH + H+ (R02762, EC 1.2.1.85). Catalysed by aminomuconate-semialdehyde/2-hydroxymuconate-6-semialdehyde dehydrogenase: LRK53_07370, LRK53_10265.
3. 2-Hydroxymuconate <=> gamma-Oxalocrotonate. Reaction R03966. No gene is listed for this step.
4. gamma-Oxalocrotonate <=> 2-Hydroxy-2,4-pentadienoate. gamma-Oxalocrotonate <=> 2-Hydroxy-2,4-pentadienoate + CO2 (R02602, EC 4.1.1.77). Catalysed by 2-oxo-3-hexenedioate decarboxylase: dmpH (LRK53_10280).
  Alternative to steps 2-4: 2-Hydroxymuconate semialdehyde <=> 2-Hydroxy-2,4-pentadienoate. 2-Hydroxy-2,4-pentadienoate + Formate <=> 2-Hydroxymuconate semialdehyde + H2O (R02604, EC 3.7.1.9). Catalysed by 2-hydroxymuconate-semialdehyde hydrolase: LRK53_10270.
5. 2-Hydroxy-2,4-pentadienoate <=> 4-Hydroxy-2-oxopentanoate. 2-Hydroxy-2,4-pentadienoate + H2O <=> 4-Hydroxy-2-oxopentanoate (R02601, EC 4.2.1.80). Catalysed by 2-oxopent-4-enoate/cis-2-oxohex-4-enoate hydratase: dmpE (LRK53_10275).
6. 4-Hydroxy-2-oxopentanoate <=> Pyruvate + Acetaldehyde. Acetaldehyde + Pyruvate <=> 4-Hydroxy-2-oxopentanoate (R00750, EC 4.1.3.39). Catalysed by 4-hydroxy-2-oxovalerate/4-hydroxy-2-oxohexanoate aldolase: dmpG (LRK53_10290).
7. Acetaldehyde <=> Acetyl-CoA. Acetaldehyde + CoA + NAD+ <=> Acetyl-CoA + NADH + H+ (R00228, EC 1.2.1.10). Catalysed by acetaldehyde/propanal dehydrogenase: LRK53_10285.
8. New starting compound: 4-Methylcatechol <=> 2-Hydroxy-5-methyl-cis,cis-muconic semialdehyde. 4-Methylcatechol + Oxygen <=> 2-Hydroxy-5-methyl-cis,cis-muconic semialdehyde (R05295, EC 1.13.11.2). Catalysed by catechol 2,3-dioxygenase: LRK53_10255.
9. 2-Hydroxy-5-methyl-cis,cis-muconic semialdehyde <=> 2-Hydroxy-5-methyl-cis,cis-muconate. 2-Hydroxy-5-methyl-cis,cis-muconic semialdehyde + NAD+ + H2O <=> 2-Hydroxy-5-methyl-cis,cis-muconate + NADH + H+ (R05353, EC 1.2.1.85). Catalysed by aminomuconate-semialdehyde/2-hydroxymuconate-6-semialdehyde dehydrogenase: LRK53_07370, LRK53_10265.
10. 2-Hydroxy-5-methyl-cis,cis-muconate <=> 2-Oxo-5-methyl-cis-muconate. Reaction R05389. No gene is listed for this step.
11. 2-Oxo-5-methyl-cis-muconate <=> 2-Hydroxy-cis-hex-2,4-dienoate. 2-Oxo-5-methyl-cis-muconate <=> 2-Hydroxy-cis-hex-2,4-dienoate + CO2 (R05374, EC 4.1.1.77). Catalysed by 2-oxo-3-hexenedioate decarboxylase: dmpH.
  Alternative to steps 9-11: 2-Hydroxy-5-methyl-cis,cis-muconic semialdehyde <=> 2-Hydroxy-cis-hex-2,4-dienoate. 2-Hydroxy-5-methyl-cis,cis-muconic semialdehyde + H2O <=> Formate + 2-Hydroxy-cis-hex-2,4-dienoate (R05865, EC 3.7.1.9). Catalysed by 2-hydroxymuconate-semialdehyde hydrolase: LRK53_10270.
12. 2-Hydroxy-cis-hex-2,4-dienoate <=> 4-Hydroxy-2-oxohexanoic acid. 2-Hydroxy-cis-hex-2,4-dienoate + H2O <=> 4-Hydroxy-2-oxohexanoic acid (R05864, EC 4.2.1.132). Catalysed by 2-oxopent-4-enoate/cis-2-oxohex-4-enoate hydratase: dmpE.
13. 4-Hydroxy-2-oxohexanoic acid <=> Pyruvate + Propanal. Propanal + Pyruvate <=> 4-Hydroxy-2-oxohexanoic acid (R05298, EC 4.1.3.43). Catalysed by 4-hydroxy-2-oxovalerate/4-hydroxy-2-oxohexanoate aldolase: dmpG.
14. Propanal <=> Propanoyl-CoA. Propanal + NAD+ + CoA <=> Propanoyl-CoA + NADH + H+ (R09097, EC 1.2.1.87). Catalysed by acetaldehyde/propanal dehydrogenase: LRK53_10285.

[Reaction sequence 5 (genes listed for only part of it)]
1. GTP <=> Formamidopyrimidine nucleoside triphosphate. GTP + H2O <=> Formamidopyrimidine nucleoside triphosphate (R00428, EC 3.5.4.16). Catalysed by GTP cyclohydrolase IA: folE (LRK53_00645), folE (LRK53_01455); GTP cyclohydrolase IB: folE2 (LRK53_07495).
2. Formamidopyrimidine nucleoside triphosphate <=> 2,5-Diaminopyrimidine nucleoside triphosphate. Formamidopyrimidine nucleoside triphosphate + H2O <=> 2,5-Diaminopyrimidine nucleoside triphosphate + Formate (R05046, EC 3.5.4.16). Catalysed by GTP cyclohydrolase IA: folE; GTP cyclohydrolase IB: folE2.
3. 2,5-Diaminopyrimidine nucleoside triphosphate <=> 2,5-Diamino-6-(5'-triphosphoryl-3',4'-trihydroxy-2'-oxopentyl)-amino-4-oxopyrimidine (R05048, EC 3.5.4.16). Catalysed by GTP cyclohydrolase IA: folE; GTP cyclohydrolase IB: folE2.
4. 2,5-Diamino-6-(5'-triphosphoryl-3',4'-trihydroxy-2'-oxopentyl)-amino-4-oxopyrimidine <=> 7,8-Dihydroneopterin 3'-triphosphate. 7,8-Dihydroneopterin 3'-triphosphate + H2O <=> 2,5-Diamino-6-(5'-triphosphoryl-3',4'-trihydroxy-2'-oxopentyl)-amino-4-oxopyrimidine (R04639, EC 3.5.4.16). Catalysed by GTP cyclohydrolase IA: folE; GTP cyclohydrolase IB: folE2.
5. 7,8-Dihydroneopterin 3'-triphosphate <=> Dihydroneopterin phosphate. 7,8-Dihydroneopterin 3'-triphosphate + H2O <=> Dihydroneopterin phosphate + Diphosphate (R04638, EC 3.6.1.67). Catalysed by dihydroneopterin triphosphate diphosphatase: LRK53_07670.
6. Dihydroneopterin phosphate <=> 7,8-Dihydroneopterin. Reaction R04621. No gene is listed for this step.
  Alternative to steps 5-6: 7,8-Dihydroneopterin 3'-triphosphate <=> 7,8-Dihydroneopterin. 7,8-Dihydroneopterin 3'-triphosphate + 3 H2O <=> 7,8-Dihydroneopterin + 3 Orthophosphate (R04620, EC 3.1.3.1). Catalysed by alkaline phosphatase: LRK53_03230.
7. 7,8-Dihydroneopterin <=> 6-(Hydroxymethyl)-7,8-dihydropterin. 7,8-Dihydroneopterin <=> Glycolaldehyde + 6-(Hydroxymethyl)-7,8-dihydropterin (R03504, EC 4.1.2.25). Catalysed by 7,8-dihydroneopterin aldolase/epimerase/oxygenase: folB (LRK53_02840).
8. 6-(Hydroxymethyl)-7,8-dihydropterin <=> 6-Hydroxymethyl-7,8-dihydropterin diphosphate. ATP + 6-(Hydroxymethyl)-7,8-dihydropterin <=> AMP + 6-Hydroxymethyl-7,8-dihydropterin diphosphate (R03503, EC 2.7.6.3). Catalysed by 2-amino-4-hydroxy-6-hydroxymethyldihydropteridine diphosphokinase: folK (LRK53_02845), folK (LRK53_13505).
9. From the product of step 7: 6-(Hydroxymethyl)-7,8-dihydropterin <=> Dihydropteroate. 6-(Hydroxymethyl)-7,8-dihydropterin + 4-Aminobenzoate <=> Dihydropteroate + H2O (R03066, EC 2.5.1.15). Catalysed by dihydropteroate synthase: folP (LRK53_11520).
10. From the product of step 8: 6-Hydroxymethyl-7,8-dihydropterin diphosphate <=> Dihydropteroate. 6-Hydroxymethyl-7,8-dihydropterin diphosphate + 4-Aminobenzoate <=> Diphosphate + Dihydropteroate (R03067, EC 2.5.1.15). Catalysed by dihydropteroate synthase: folP.
11. Dihydropteroate <=> Dihydrofolate. ATP + Dihydropteroate + L-Glutamate <=> ADP + Orthophosphate + Dihydrofolate (R02237, EC 6.3.2.12, 6.3.2.17). Catalysed by dihydrofolate synthase / folylpolyglutamate synthase: folC (LRK53_08680).
12. Dihydrofolate <=> Tetrahydrofolate. Tetrahydrofolate + NAD+ <=> Dihydrofolate + NADH + H+ (R00936, EC 1.5.1.3). Catalysed by dihydrofolate reductase: LRK53_05910. Alternatively: Tetrahydrofolate + NADP+ <=> Dihydrofolate + NADPH + H+ (R00939, EC 1.5.1.3). Catalysed by dihydrofolate reductase: LRK53_05910.

[Reaction sequence 6]
1. 5-Phospho-alpha-D-ribose 1-diphosphate + L-Glutamine <=> 5-Phosphoribosylamine. 5-Phosphoribosylamine + Diphosphate + L-Glutamate <=> L-Glutamine + 5-Phospho-alpha-D-ribose 1-diphosphate + H2O (R01072, EC 2.4.2.14). Catalysed by amidophosphoribosyltransferase: purF (LRK53_08695).
2. 5-Phosphoribosylamine <=> 5'-Phosphoribosylglycinamide. ATP + 5-Phosphoribosylamine + Glycine <=> ADP + Orthophosphate + 5'-Phosphoribosylglycinamide (R04144, EC 6.3.4.13). Catalysed by phosphoribosylamine---glycine ligase: purD (LRK53_02945).
3. 5'-Phosphoribosylglycinamide <=> 5'-Phosphoribosyl-N-formylglycinamide. 10-Formyltetrahydrofolate + 5'-Phosphoribosylglycinamide <=> Tetrahydrofolate + 5'-Phosphoribosyl-N-formylglycinamide (R04325, EC 2.1.2.2). Catalysed by phosphoribosylglycinamide formyltransferase 1: purN (LRK53_15660). Alternatively: Formate + ATP + 5'-Phosphoribosylglycinamide <=> ADP + Orthophosphate + 5'-Phosphoribosyl-N-formylglycinamide (R06974, EC 6.3.1.21). Catalysed by phosphoribosylglycinamide formyltransferase 2: purT (LRK53_14035).

The pathway described above: Metabolic pathways - Rhodanobacter thiooxydans
KEGG pathway rth01100
Class: Pathway map
